BF_SR (itsamit/BovineGut): Methane metabolism
Organism: an organism or community that the file does not name
7 reactions and 14 genes.
The model file names no subsystems; reactions are grouped by the subsystem or pathway that their identifiers have in BiGG, VMH, KEGG or MetaCyc, so a group may be only a fragment of its pathway.

- 3-Sulfopyruvate + H+ <=> CO2 + Sulfoacetaldehyde in the c0sr. sulfopyruvate carboxy-lyase (EC 4.1.1.79), encoded by fig|6666666.1104745.peg.1808.
- D-fructose-6-phosphate + ATP <=> D-fructose-1,6-bisphosphate + ADP + H+ in the c0sr. ATP:D-fructose-6-phosphate 1-phosphotransferase (EC 2.7.1.11), encoded by fig|6666666.1104745.peg.2114 or fig|6666666.1104745.peg.1964.
- H2O + D-fructose-1,6-bisphosphate => Phosphate + D-fructose-6-phosphate in the c0sr. D-Fructose-1,6-bisphosphate 1-phosphohydrolase (EC 3.1.3.11), encoded by fig|6666666.1104745.peg.1858 or fig|6666666.1104745.peg.127 or fig|6666666.1104745.peg.2588.
- D-fructose-1,6-bisphosphate <=> Glycerone-phosphate + Glyceraldehyde3-phosphate in the c0sr. D fructose 1 6 bisphosphate D glyceraldehyde 3 phosphate lyase glycerone phosphate forming (EC 4.1.2.13), encoded by fig|6666666.1104745.peg.2557.
- D-fructose-6-phosphate + ATP <=> D-fructose-1,6-bisphosphate + ADP + H+ in the c0bf. ATP:D-fructose-6-phosphate 1-phosphotransferase (EC 2.7.1.11), encoded by fig|6666666.1032887.peg.3004 or fig|6666666.1032887.peg.1574 or fig|6666666.1032887.peg.3911.
- H2O + D-fructose-1,6-bisphosphate => Phosphate + D-fructose-6-phosphate in the c0bf. D-Fructose-1,6-bisphosphate 1-phosphohydrolase (EC 3.1.3.11), encoded by fig|6666666.1032887.peg.586 or fig|6666666.1032887.peg.2665.
- D-fructose-1,6-bisphosphate <=> Glycerone-phosphate + Glyceraldehyde3-phosphate in the c0bf. D fructose 1 6 bisphosphate D glyceraldehyde 3 phosphate lyase glycerone phosphate forming (EC 4.1.2.13), encoded by fig|6666666.1032887.peg.2566 or fig|6666666.1032887.peg.2882.

Genes: fig|6666666.1104745.peg.2114, fig|6666666.1104745.peg.1964, fig|6666666.1104745.peg.1858, fig|6666666.1104745.peg.127, fig|6666666.1104745.peg.2588, fig|6666666.1104745.peg.2557, fig|6666666.1104745.peg.1808, fig|6666666.1032887.peg.3004, fig|6666666.1032887.peg.1574, fig|6666666.1032887.peg.3911, fig|6666666.1032887.peg.586, fig|6666666.1032887.peg.2665, fig|6666666.1032887.peg.2566, fig|6666666.1032887.peg.2882